Pathway: Tyrosine metabolism - Flavobacteriaceae bacterium UJ101
KEGG pathway fbu00350
Organism: Flavobacteriaceae bacterium UJ101 (Prokaryotes > Bacteria > Bacteroidota > unclassified Flavobacteriaceae)
Projected from a reference pathway through KEGG orthologs, so not all of it need apply to this organism.
Class: Metabolism > Amino acid metabolism

Tyrosine degradation, tyrosine => homogentisate (module M00044, partly present):
Step 1: L-Tyrosine <=> 3-(4-Hydroxyphenyl)pyruvate. L-Tyrosine + 2-Oxoglutarate <=> 3-(4-Hydroxyphenyl)pyruvate + L-Glutamate (R00734, EC 2.6.1.1, 2.6.1.9). Catalysed by aspartate aminotransferase: aspB (UJ101_00607), UJ101_00943, UJ101_02192; histidinol-phosphate aminotransferase: hisC (UJ101_01802).
Step 2: 3-(4-Hydroxyphenyl)pyruvate => Homogentisate. 3-(4-Hydroxyphenyl)pyruvate + Oxygen <=> Homogentisate + CO2 (R02521, EC 1.13.11.27). Catalysed by 4-hydroxyphenylpyruvate dioxygenase: HPD|hppD (UJ101_00092).
Step 3: Homogentisate => 4-Maleylacetoacetate. Homogentisate + Oxygen <=> 4-Maleylacetoacetate (R02519, EC 1.13.11.5). Catalysed by homogentisate 1,2-dioxygenase: HGD|hmgA (UJ101_00093).
Step 4: 4-Maleylacetoacetate => 4-Fumarylacetoacetate. Reaction R03181. No gene is listed for this step.
Step 5: 4-Fumarylacetoacetate => Acetoacetate + Fumarate. Acetoacetate + Fumarate <=> 4-Fumarylacetoacetate + H2O (R01364, EC 3.7.1.2). Catalysed by fumarylacetoacetase: FAH|fahA (UJ101_00091).

Further reactions:
L-Tyrosine => Tyramine. L-Tyrosine <=> Tyramine + CO2 (R00736, EC 4.1.1.25). Catalysed by tyrosine decarboxylase / aspartate 1-decarboxylase: mfnA|adc (UJ101_00805).
Succinate semialdehyde => Succinate. Succinate semialdehyde + NAD+ + H2O <=> Succinate + NADH + H+ (R00713, EC 1.2.1.16). Catalysed by succinate-semialdehyde dehydrogenase / glutarate-semialdehyde dehydrogenase: astD (UJ101_00685).
Succinate semialdehyde => Succinate. Succinate semialdehyde + NADP+ + H2O <=> Succinate + NADPH + H+ (R00714, EC 1.2.1.16, 1.2.1.79). Catalysed by succinate-semialdehyde dehydrogenase / glutarate-semialdehyde dehydrogenase: astD.
